Pathway: Fatty acid biosynthesis - Streptococcus agalactiae NGBS061
KEGG pathway sage00061
Organism: Streptococcus agalactiae NGBS061 (Prokaryotes > Bacteria > Bacilli > Streptococcus)
Genes are placed on KEGG's reference pathway by orthology. The organism may not use every step.
Class: Metabolism > Lipid metabolism

Fatty acid biosynthesis, elongation (module M00083, complete in this genome):
(1) Acetyl-[acyl-carrier protein] + Malonyl-[acyl-carrier protein] => Acetoacetyl-[acp]. Acetyl-[acyl-carrier protein] + Malonyl-[acyl-carrier protein] <=> Acetoacetyl-[acp] + CO2 + Acyl-carrier protein (R04355, EC 2.3.1.179). Catalysed by 3-oxoacyl-[acyl-carrier-protein] synthase II: EN72_02105.
(2) Acetoacetyl-[acp] <=> (3R)-3-Hydroxybutanoyl-[acyl-carrier protein]. (3R)-3-Hydroxybutanoyl-[acyl-carrier protein] + NADP+ <=> Acetoacetyl-[acp] + NADPH + H+ (R04533, EC 1.1.1.100). Catalysed by 3-oxoacyl-[acyl-carrier protein] reductase: EN72_02100, fabG (EN72_08435).
(3) (3R)-3-Hydroxybutanoyl-[acyl-carrier protein] <=> But-2-enoyl-[acyl-carrier protein]. (3R)-3-Hydroxybutanoyl-[acyl-carrier protein] <=> But-2-enoyl-[acyl-carrier protein] + H2O (R04428, EC 4.2.1.59). Catalysed by 3-hydroxyacyl-[acyl-carrier-protein] dehydratase: EN72_02115, EN72_04065.
(4) But-2-enoyl-[acyl-carrier protein] <=> Butyryl-[acp]. Butyryl-[acp] + NAD+ <=> But-2-enoyl-[acyl-carrier protein] + NADH + H+ (R04429, EC 1.3.1.9). Catalysed by enoyl-[acyl-carrier protein] reductase II: EN72_02090.
(5) Butyryl-[acp] + Malonyl-[acyl-carrier protein] => 3-Oxohexanoyl-[acp]. Butyryl-[acp] + Malonyl-[acyl-carrier protein] <=> 3-Oxohexanoyl-[acp] + CO2 + Acyl-carrier protein (R04952, EC 2.3.1.179). Catalysed by 3-oxoacyl-[acyl-carrier-protein] synthase II: EN72_02105.
(6) 3-Oxohexanoyl-[acp] <=> (3R)-3-Hydroxyhexanoyl-[acyl-carrier protein]. (3R)-3-Hydroxyhexanoyl-[acyl-carrier protein] + NADP+ <=> 3-Oxohexanoyl-[acp] + NADPH + H+ (R04953, EC 1.1.1.100). Catalysed by 3-oxoacyl-[acyl-carrier protein] reductase: EN72_02100, fabG.
(7) (3R)-3-Hydroxyhexanoyl-[acyl-carrier protein] <=> trans-Hex-2-enoyl-[acp]. (3R)-3-Hydroxyhexanoyl-[acyl-carrier protein] <=> trans-Hex-2-enoyl-[acp] + H2O (R04954, EC 4.2.1.59). Catalysed by 3-hydroxyacyl-[acyl-carrier-protein] dehydratase: EN72_02115, EN72_04065.
(8) trans-Hex-2-enoyl-[acp] <=> Hexanoyl-[acp]. Hexanoyl-[acp] + NAD+ <=> trans-Hex-2-enoyl-[acp] + NADH + H+ (R04955, EC 1.3.1.9). Catalysed by enoyl-[acyl-carrier protein] reductase II: EN72_02090.
(9) Hexanoyl-[acp] + Malonyl-[acyl-carrier protein] => 3-Oxooctanoyl-[acp]. Hexanoyl-[acp] + Malonyl-[acyl-carrier protein] <=> 3-Oxooctanoyl-[acp] + CO2 + Acyl-carrier protein (R04957, EC 2.3.1.179). Catalysed by 3-oxoacyl-[acyl-carrier-protein] synthase II: EN72_02105.
(10) 3-Oxooctanoyl-[acp] <=> (3R)-3-Hydroxyoctanoyl-[acyl-carrier protein]. (3R)-3-Hydroxyoctanoyl-[acyl-carrier protein] + NADP+ <=> 3-Oxooctanoyl-[acp] + NADPH + H+ (R04536, EC 1.1.1.100). Catalysed by 3-oxoacyl-[acyl-carrier protein] reductase: EN72_02100, fabG.
(11) (3R)-3-Hydroxyoctanoyl-[acyl-carrier protein] <=> trans-Oct-2-enoyl-[acp]. (3R)-3-Hydroxyoctanoyl-[acyl-carrier protein] <=> trans-Oct-2-enoyl-[acp] + H2O (R04537, EC 4.2.1.59). Catalysed by 3-hydroxyacyl-[acyl-carrier-protein] dehydratase: EN72_02115, EN72_04065.
(12) trans-Oct-2-enoyl-[acp] <=> Octanoyl-[acp]. Octanoyl-[acp] + NAD+ <=> trans-Oct-2-enoyl-[acp] + NADH + H+ (R04958, EC 1.3.1.9). Catalysed by enoyl-[acyl-carrier protein] reductase II: EN72_02090.
(13) Octanoyl-[acp] + Malonyl-[acyl-carrier protein] => 3-Oxodecanoyl-[acp]. Octanoyl-[acp] + Malonyl-[acyl-carrier protein] <=> 3-Oxodecanoyl-[acp] + CO2 + Acyl-carrier protein (R04960, EC 2.3.1.179). Catalysed by 3-oxoacyl-[acyl-carrier-protein] synthase II: EN72_02105.
(14) 3-Oxodecanoyl-[acp] <=> (3R)-3-Hydroxydecanoyl-[acyl-carrier protein]. (3R)-3-Hydroxydecanoyl-[acyl-carrier protein] + NADP+ <=> 3-Oxodecanoyl-[acp] + NADPH (R04534, EC 1.1.1.100). Catalysed by 3-oxoacyl-[acyl-carrier protein] reductase: EN72_02100, fabG.
(15) (3R)-3-Hydroxydecanoyl-[acyl-carrier protein] <=> trans-Dec-2-enoyl-[acp]. (3R)-3-Hydroxydecanoyl-[acyl-carrier protein] <=> trans-Dec-2-enoyl-[acp] + H2O (R04535, EC 4.2.1.59). Catalysed by 3-hydroxyacyl-[acyl-carrier-protein] dehydratase: EN72_02115, EN72_04065.
(16) trans-Dec-2-enoyl-[acp] <=> Decanoyl-[acp]. Decanoyl-[acp] + NAD+ <=> trans-Dec-2-enoyl-[acp] + NADH + H+ (R04961, EC 1.3.1.9). Catalysed by enoyl-[acyl-carrier protein] reductase II: EN72_02090.
(17) Decanoyl-[acp] + Malonyl-[acyl-carrier protein] => 3-Oxododecanoyl-[acp]. Decanoyl-[acp] + Malonyl-[acyl-carrier protein] <=> 3-Oxododecanoyl-[acp] + CO2 + Acyl-carrier protein (R04963, EC 2.3.1.179). Catalysed by 3-oxoacyl-[acyl-carrier-protein] synthase II: EN72_02105.
(18) 3-Oxododecanoyl-[acp] <=> (3R)-3-Hydroxydodecanoyl-[acyl-carrier protein]. (3R)-3-Hydroxydodecanoyl-[acyl-carrier protein] + NADP+ <=> 3-Oxododecanoyl-[acp] + NADPH + H+ (R04964, EC 1.1.1.100). Catalysed by 3-oxoacyl-[acyl-carrier protein] reductase: EN72_02100, fabG.
(19) (3R)-3-Hydroxydodecanoyl-[acyl-carrier protein] <=> trans-Dodec-2-enoyl-[acp]. (3R)-3-Hydroxydodecanoyl-[acyl-carrier protein] <=> trans-Dodec-2-enoyl-[acp] + H2O (R04965, EC 4.2.1.59). Catalysed by 3-hydroxyacyl-[acyl-carrier-protein] dehydratase: EN72_02115, EN72_04065.
(20) trans-Dodec-2-enoyl-[acp] <=> Dodecanoyl-[acyl-carrier protein]. Dodecanoyl-[acyl-carrier protein] + NAD+ <=> trans-Dodec-2-enoyl-[acp] + NADH + H+ (R04724, EC 1.3.1.9). Catalysed by enoyl-[acyl-carrier protein] reductase II: EN72_02090.
(21) Dodecanoyl-[acyl-carrier protein] + Malonyl-[acyl-carrier protein] => 3-Oxotetradecanoyl-[acp]. Dodecanoyl-[acyl-carrier protein] + Malonyl-[acyl-carrier protein] <=> 3-Oxotetradecanoyl-[acp] + CO2 + Acyl-carrier protein (R04726, EC 2.3.1.179). Catalysed by 3-oxoacyl-[acyl-carrier-protein] synthase II: EN72_02105.
(22) 3-Oxotetradecanoyl-[acp] <=> (3R)-3-Hydroxytetradecanoyl-[acyl-carrier protein]. (3R)-3-Hydroxytetradecanoyl-[acyl-carrier protein] + NADP+ <=> 3-Oxotetradecanoyl-[acp] + NADPH + H+ (R04566, EC 1.1.1.100). Catalysed by 3-oxoacyl-[acyl-carrier protein] reductase: EN72_02100, fabG.
(23) (3R)-3-Hydroxytetradecanoyl-[acyl-carrier protein] <=> trans-Tetradec-2-enoyl-[acp]. (3R)-3-Hydroxytetradecanoyl-[acyl-carrier protein] <=> trans-Tetradec-2-enoyl-[acp] + H2O (R04568, EC 4.2.1.59). Catalysed by 3-hydroxyacyl-[acyl-carrier-protein] dehydratase: EN72_02115, EN72_04065.
(24) trans-Tetradec-2-enoyl-[acp] <=> Tetradecanoyl-[acp]. Tetradecanoyl-[acp] + NAD+ <=> trans-Tetradec-2-enoyl-[acp] + NADH + H+ (R04966, EC 1.3.1.9). Catalysed by enoyl-[acyl-carrier protein] reductase II: EN72_02090.
(25) Tetradecanoyl-[acp] + Malonyl-[acyl-carrier protein] => 3-Oxohexadecanoyl-[acp]. Tetradecanoyl-[acp] + Malonyl-[acyl-carrier protein] <=> 3-Oxohexadecanoyl-[acp] + CO2 + Acyl-carrier protein (R04968, EC 2.3.1.179). Catalysed by 3-oxoacyl-[acyl-carrier-protein] synthase II: EN72_02105.
(26) 3-Oxohexadecanoyl-[acp] <=> (3R)-3-Hydroxypalmitoyl-[acyl-carrier protein]. (3R)-3-Hydroxypalmitoyl-[acyl-carrier protein] + NADP+ <=> 3-Oxohexadecanoyl-[acp] + NADPH + H+ (R04543, EC 1.1.1.100). Catalysed by 3-oxoacyl-[acyl-carrier protein] reductase: EN72_02100, fabG.
(27) (3R)-3-Hydroxypalmitoyl-[acyl-carrier protein] <=> trans-Hexadec-2-enoyl-[acp]. (3R)-3-Hydroxypalmitoyl-[acyl-carrier protein] <=> trans-Hexadec-2-enoyl-[acp] + H2O (R04544, EC 4.2.1.59). Catalysed by 3-hydroxyacyl-[acyl-carrier-protein] dehydratase: EN72_02115, EN72_04065.
(28) trans-Hexadec-2-enoyl-[acp] <=> Hexadecanoyl-[acp]. Hexadecanoyl-[acp] + NAD+ <=> trans-Hexadec-2-enoyl-[acp] + NADH + H+ (R04969, EC 1.3.1.9). Catalysed by enoyl-[acyl-carrier protein] reductase II: EN72_02090.

Fatty acid biosynthesis, initiation (module M00082, complete in this genome):
(1) Acetyl-CoA <=> Malonyl-CoA. ATP + Acetyl-CoA + HCO3- <=> ADP + Orthophosphate + Malonyl-CoA (R00742, EC 6.4.1.2). Catalysed by acetyl-CoA carboxylase, biotin carboxylase subunit: EN72_02120; acetyl-CoA carboxylase carboxyl transferase subunit alpha: EN72_02130; acetyl-CoA carboxylase carboxyl transferase subunit beta: EN72_02125; acetyl-CoA carboxylase biotin carboxyl carrier protein: EN72_02110.
(2) Malonyl-CoA => Malonyl-[acyl-carrier protein]. Malonyl-CoA + Acyl-carrier protein <=> CoA + Malonyl-[acyl-carrier protein] (R01626, EC 2.3.1.39). Catalysed by [acyl-carrier-protein] S-malonyltransferase: EN72_02095.
(3) From the substrate of step 1: Acetyl-CoA => Acetyl-[acyl-carrier protein]. Reaction R01624. No gene is listed for this step.
(4) Acetyl-[acyl-carrier protein] + Malonyl-[acyl-carrier protein] => Acetoacetyl-[acp]. Reaction R04355 (EN72_02105), as in step 1 of module M00083.
* Alternative to steps 3-4: Acetyl-CoA + Malonyl-[acyl-carrier protein] => Acetoacetyl-[acp]. Acetyl-CoA + Malonyl-[acyl-carrier protein] <=> Acetoacetyl-[acp] + CoA + CO2 (R10707, EC 2.3.1.180). Catalysed by 3-oxoacyl-[acyl-carrier-protein] synthase III: EN72_02080.

Further reactions:
* Acyl-[acyl-carrier protein] + Malonyl-[acyl-carrier protein] => 3-Oxoacyl-[acyl-carrier protein]. Acyl-[acyl-carrier protein] + Malonyl-[acyl-carrier protein] <=> 3-Oxoacyl-[acyl-carrier protein] + CO2 + Acyl-carrier protein (R02768, EC 2.3.1.179). Catalysed by 3-oxoacyl-[acyl-carrier-protein] synthase II: EN72_02105.
* 3-Oxoacyl-[acyl-carrier protein] <=> (3R)-3-Hydroxyacyl-[acyl-carrier protein]. (3R)-3-Hydroxyacyl-[acyl-carrier protein] + NADP+ <=> 3-Oxoacyl-[acyl-carrier protein] + NADPH + H+ (R02767, EC 1.1.1.100). Catalysed by 3-oxoacyl-[acyl-carrier protein] reductase: EN72_02100, fabG.
* (3R)-3-Hydroxyacyl-[acyl-carrier protein] <=> trans-2,3-Dehydroacyl-[acyl-carrier protein]. (3R)-3-Hydroxyacyl-[acyl-carrier protein] <=> trans-2,3-Dehydroacyl-[acyl-carrier protein] + H2O (R10208, EC 4.2.1.59). Catalysed by 3-hydroxyacyl-[acyl-carrier-protein] dehydratase: EN72_02115, EN72_04065.
* trans-2,3-Dehydroacyl-[acyl-carrier protein] <=> Acyl-[acyl-carrier protein]. Acyl-[acyl-carrier protein] + NAD+ <=> trans-2,3-Dehydroacyl-[acyl-carrier protein] + NADH + H+ (R01403, EC 1.3.1.9). Catalysed by enoyl-[acyl-carrier protein] reductase II: EN72_02090.
* Hexadecanoyl-[acp] + Malonyl-[acyl-carrier protein] => 3-Oxostearoyl-[acp]. Hexadecanoyl-[acp] + Malonyl-[acyl-carrier protein] <=> 3-Oxostearoyl-[acp] + Acyl-carrier protein + CO2 (R07762, EC 2.3.1.179). Catalysed by 3-oxoacyl-[acyl-carrier-protein] synthase II: EN72_02105.
* 3-Oxostearoyl-[acp] <=> (3R)-3-Hydroxyoctadecanoyl-[acyl-carrier protein]. 3-Oxostearoyl-[acp] + NADPH + H+ <=> (3R)-3-Hydroxyoctadecanoyl-[acyl-carrier protein] + NADP+ (R07763, EC 1.1.1.100). Catalysed by 3-oxoacyl-[acyl-carrier protein] reductase: EN72_02100, fabG.
* (3R)-3-Hydroxyoctadecanoyl-[acyl-carrier protein] <=> (2E)-Octadecenoyl-[acp]. (3R)-3-Hydroxyoctadecanoyl-[acyl-carrier protein] <=> (2E)-Octadecenoyl-[acp] + H2O (R07764, EC 2.3.1.-, 4.2.1.-). Catalysed by 3-hydroxyacyl-[acyl-carrier-protein] dehydratase: EN72_02115, EN72_04065.
* (2E)-Octadecenoyl-[acp] <=> Octadecanoyl-[acyl-carrier protein]. (2E)-Octadecenoyl-[acp] + NADH + H+ <=> Octadecanoyl-[acyl-carrier protein] + NAD+ (R07765, EC 1.3.1.9). Catalysed by enoyl-[acyl-carrier protein] reductase II: EN72_02090.
* trans-Dec-2-enoyl-[acp] <=> cis-Dec-3-enoyl-[acp] (R07639, EC 5.3.3.14). Catalysed by trans-2-decenoyl-[acyl-carrier protein] isomerase: EN72_02070.

Other genes on the map:
* EN72_00285: acyl carrier protein [K02078]
* EN72_02085: acyl carrier protein [K02078]
* EN72_04060: acyl carrier protein [K02078]

Compounds on the reference map, across all species:
Acetyl-CoA; Malonyl-CoA; Palmitoyl-CoA; Acyl-[acyl-carrier protein]; Acyl-carrier protein; Hexadecanoic acid; Malonate; Long-chain fatty acid; 3-Oxoacyl-[acyl-carrier protein]; trans-2,3-Dehydroacyl-[acyl-carrier protein]; (9Z)-Octadecenoic acid; Oleoyl-[acyl-carrier protein]; Malonyl-[acyl-carrier protein]; (3R)-3-Hydroxyacyl-[acyl-carrier protein]; Octadecanoic acid; Decanoic acid; Dodecanoic acid; Long-chain acyl-CoA; Acetyl-[acyl-carrier protein]; Octadecanoyl-[acyl-carrier protein]; cis-Dec-3-enoyl-[acp]; But-2-enoyl-[acyl-carrier protein]; (3R)-3-Hydroxybutanoyl-[acyl-carrier protein]; (3R)-3-Hydroxydecanoyl-[acyl-carrier protein]; (3R)-3-Hydroxyoctanoyl-[acyl-carrier protein]; (3R)-3-Hydroxypalmitoyl-[acyl-carrier protein]; (3R)-3-Hydroxytetradecanoyl-[acyl-carrier protein]; Dodecanoyl-[acyl-carrier protein]; Acetoacetyl-[acp]; Butyryl-[acp]; 3-Oxohexanoyl-[acp]; (3R)-3-Hydroxyhexanoyl-[acyl-carrier protein]; trans-Hex-2-enoyl-[acp]; Hexanoyl-[acp]; 3-Oxooctanoyl-[acp]; trans-Oct-2-enoyl-[acp]; Octanoyl-[acp]; 3-Oxodecanoyl-[acp]; trans-Dec-2-enoyl-[acp]; Decanoyl-[acp]; 3-Oxododecanoyl-[acp]; (3R)-3-Hydroxydodecanoyl-[acyl-carrier protein]; trans-Dodec-2-enoyl-[acp]; 3-Oxotetradecanoyl-[acp]; trans-Tetradec-2-enoyl-[acp]; Tetradecanoyl-[acp]; 3-Oxohexadecanoyl-[acp]; trans-Hexadec-2-enoyl-[acp]; Hexadecanoyl-[acp]; Octanoic acid; Tetradecanoic acid; (9Z)-Hexadecenoic acid; 3-Oxostearoyl-[acp]; (3R)-3-Hydroxyoctadecanoyl-[acyl-carrier protein]; (2E)-Octadecenoyl-[acp]; Hexadecenoyl-[acyl-carrier protein]; Long-chain acyl-[acyl-carrier protein]; n-7 Unsaturated acyl-[acyl-carrier protein]

Modules complete in this genome:
* beta-Oxidation, acyl-CoA synthesis (M00086)
* Fatty acid biosynthesis, initiation (M00082)
* Fatty acid biosynthesis, elongation (M00083)

Related pathways:
* Citrate cycle (TCA cycle); Fatty acid elongation; Fatty acid degradation; Glycerolipid metabolism; Glycerophospholipid metabolism; Pyruvate metabolism; Lipoic acid metabolism
